AGORA2 Enterococcus faecium E8sv3: Squalene and cholesterol synthesis
Organism: Enterococcus faecium E8sv3
5 reactions and 5 genes.

reaction | equation | compartment | EC | gene rule | PMID
Hydroxymethylglutaryl CoA synthase | Coenzyme A + proton + Hydroxymethylglutaryl-CoA <-> Acetoacetyl-CoA + Acetyl-CoA + Water | cytosol | 2.3.3.10 | SI5_RS11225 | -
Mevalonate Kinase (ATP) Cytosol | ATP + (R)-mevalonate -> (R)-5-phosphonatomevalonate(3-) + ADP + proton | cytosol | - | SI5_RS04280 | -
Phosphomevalonate Kinase, Cytosol | (R)-5-phosphonatomevalonate(3-) + ATP -> (R)-5-Diphosphomevalonate + ADP | cytosol | - | SI5_RS04270 | -
Diphosphomevalonate Decarboxylase, Cytosol | (R)-5-Diphosphomevalonate + ATP -> ADP + Carbon dioxide + Isopentenyl diphosphate + hydrogenphosphate | cytosol | - | SI5_RS04275 | -
Isopentenyl-Diphosphate D-Isomerase | Isopentenyl diphosphate <-> Dimethylallyl diphosphate | cytosol | 5.3.3.2 | SI5_RS04265 | -

Genes: SI5_RS04275, SI5_RS11225, SI5_RS04265, SI5_RS04280, SI5_RS04270